One subsystem of SRR9275233.asm1 (Gibbons-Lab/2021_microbiome_course_data), a genome-scale metabolic model of an organism or community that the file does not name: 8 reactions and 4 genes.
The model file names no subsystems; reactions are grouped by the subsystem or pathway that their identifiers have in BiGG, VMH, KEGG or MetaCyc, so a group may be only a fragment of its pathway.

reaction | equation | compartment | EC | gene rule | PMID
HMEDS | 2-C-methyl-D-erythritol 2,4-cyclodiphosphate + 2 Reduced ferredoxin -> 2 Oxidized ferredoxin + H2O + Hmbpp c | cytosol | - | k141_232_19 | -
HMEDR | 2 H+ + Hmbpp c + NADH -> H2O + Isopentenyl diphosphate + NAD+ | cytosol | - | k141_264_42 | -
DCPDPS | Farnesyl diphosphate + 7 Isopentenyl diphosphate -> (E,E,E,E,E,E,E,Z,Z) Decaprenyl diphosphate + 7 Diphosphate | cytosol | - | - | -
UDPDPS2 | (E,E,E,E,E,E,E,Z,Z) Decaprenyl diphosphate + Isopentenyl diphosphate + H+ -> Diphosphate + Undecaprenyl diphosphate | cytosol | - | k141_185_94 | -
Decaprenyl synthase | Farnesyl diphosphate + 7 Isopentenyl diphosphate -> All trans Decaprenyl diphosphate + 7 Diphosphate | cytosol | 2.5.1.91 | k141_185_94 or k141_28_18 | -
Undecaprenyl-diphosphate synthase | All trans Decaprenyl diphosphate + Isopentenyl diphosphate + H+ -> Diphosphate + Undecaprenyl diphosphate | cytosol | - | k141_185_94 | -
IPDPUDCT | Geranylgeranyl diphosphate + 7 Isopentenyl diphosphate + H+ -> 7 Diphosphate + Undecaprenyl diphosphate | cytosol | - | k141_185_94 | -
2C-methyl-D-erythritol 2,4 cyclodiphosphate dehydratase | 2-C-methyl-D-erythritol 2,4-cyclodiphosphate + H+ -> 1-hydroxy-2-methyl-2-(E)-butenyl 4-diphosphate + H2O | cytosol | - | k141_232_19 | -

Subsystem: Polyprenyl Metabolism